AGORA2 Enterococcus faecalis 7430821 4, a genome-scale metabolic model of Enterococcus faecalis 7430821 4: subsystems with one or two reactions

Benzoate degradation
1. 4-oxalocrotonate tautomerase (2HMCOXT), EC 5.3.2.6
   2-Hydroxymuconate ⇌ 4-Oxalocrotonate  (cytosol)
   Genes: QAA_RS03525

Aminobenzoate degradation
1. 4-Nitrophenyl phosphate phosphohydrolase (4NTPPH2), EC 3.1.3.1, 3.1.3.2, 3.1.3.41
   4-nitrophenyl phosphate(2-) + H2O → H+ + phosphate + 4-Hydroxynitrobenzene, p-Nitrophenol  (cytosol)
   Genes: QAA_RS14870

Ascorbate and aldarate metabolism
1. L-ascorbate 6-phosphate lactonase (ASCBPL), EC 3.1.1.-
   L-ascorbate-6-phosphate + H2O → 3-keto-L-gulonate-6-phosphate + H+  (cytosol)
   Genes: QAA_RS10435

Biotin metabolism
1. biotin-carboxyl-carrier-protein:carbon-dioxide ligase (ADP-forming) (BTNCLi)
   Holocarboxylase (biotin covalent bound to Lys residue of apoC) + ATP + Bicarbonate → ADP + Carboxybiotin-carboxyl-carrier protein + H+ + phosphate  (cytosol)
   Genes: QAA_RS03430 and QAA_RS13685 and unknown gene and QAA_RS03440

Nucleotide sugar metabolism
1. Glucose-1-Phosphate Thymidylyltransferase (G1PTT), EC 2.7.7.24
   dTTP + D-Glucose 1-phosphate + H+ → dTDP-glucose(2-) + Diphosphate  (cytosol)
   Genes: QAA_RS05775
2. DTDPglucose 4, 6-Dehydratase (TDPGDH), EC 4.2.1.46
   dTDP-glucose(2-) → dTDP-4-dehydro-6-deoxy-alpha-D-glucose(2-) + H2O  (cytosol)
   Genes: QAA_RS05785 or QAA_RS05870

tRNA Charging
1. glutamyl-tRNA reductase (GLUTRR), EC 1.2.1.70
   L-Glutamyl-tRNA(Glu) + H+ + NADPH → L-Glutamate 1-semialdehyde + NADP+ + tRNA (Glu)  (cytosol)
2. Glutamyl-tRNA synthetase (GLUTRS), EC 6.1.1.17
   ATP + L-glutamate + tRNA (Glu) → AMP + L-Glutamyl-tRNA(Glu) + Diphosphate  (cytosol)
   Genes: QAA_RS15955

Tetrahydrobiopterin metabolism
1. GTP Cyclohydrolase I (GTPCI), EC 3.5.4.16
   GTP + H2O → 7,8-dihydroneopterin 3-triphosphate(4-) + Formate + H+  (cytosol)
   Genes: 1151208.3.1998_1.peg

Miscellaneous
1. Carboxylic Acid Dissociation (H2CO3D), EC 4.2.1.1
   CO2 + H2O ⇌ H+ + Bicarbonate  (cytosol)

Selenoamino acid metabolism
1. Cystathionine Gamma-Lyase (HMR_7137), EC 4.4.1.1
   H2O + selenomethionine ⇌ 2-Oxobutanoate + Methaneselenol + Ammonium  (cytosol)
   Genes: 1151208.3.2582.peg
2. Selenophosphate Synthase (SELNPS), EC 2.7.9.3
   ATP + H2O + Selenide → AMP + phosphate + Selenophosphate  (cytosol)
   Genes: QAA_RS04615

Biosynthesis of siderophore group nonribosomal peptides
1. isochorismatase (ICHORT), EC 3.3.2.1
   H2O + Isochorismate → 2,3-Dihydro-2,3-dihydroxybenzoate + Pyruvate  (cytosol)
   Genes: QAA_RS14330

Unassigned
1. Oxaloacetate Decarboxylase (OAADC), EC 1.1.1.38, 1.1.1.40, 4.1.1.-, 4.1.1.3
   H+ + Oxaloacetate → CO2 + Pyruvate  (cytosol)
   Genes: QAA_RS16245 or QAA_RS16205 or QAA_RS16210 or QAA_RS16250
2. ATP:(R)-Glycerate 3-Phosphotransferase Ec:2.7.1.31 (r0339)
   ATP + D-glycerate → 3-Phospho-D-glycerate + ADP + H+  (cytosol)
   Genes: QAA_RS04255

Oxidative phosphorylation
1. Inorganic Diphosphatase (PPA), EC 3.6.1.1
   H2O + Diphosphate → H+ + 2 phosphate  (cytosol)
   Genes: QAA_RS08385

Lipoate metabolism
1. RE1944 (RE1944C), EC 2.3.1.65
   ATP + Lipoate ⇌ lipoyl-AMP(1-) + Diphosphate  (cytosol)
   Genes: QAA_RS03815 or QAA_RS12860

Lipopolysaccharide biosynthesis
1. dTDP-4-dehydrorhamnose reductase, reversible (TDPDRRr), EC 1.1.1.133
   dTDP-4-dehydro-6-deoxy-L-mannose(2-) + H+ + NADPH ⇌ dTDP-L-rhamnose + NADP+  (cytosol)
   Genes: QAA_RS05790

Others
1. Peptide-methionine thioredoxin-disulfide S-oxidoreductase (TRDOXOX)
   H2O + Peptide-L-methionine + Oxidized thioredoxin ⇌ Peptide-L-methionine (R)-S-oxide + Reduced thioredoxin  (cytosol)
   Genes: QAA_RS14015

Sulfur metabolism
1. Thioredoxin reductase (EC 1.8.1.9) (TRDRr)
   H+ + NADPH + Oxidized thioredoxin ⇌ NADP+ + Reduced thioredoxin  (cytosol)
   Genes: QAA_RS15130 or QAA_RS09380